modelKMX_EST (edkerk/pcSecYeastSpecies): Transport (part 85 of 110)
Organism: an organism or community that the file does not name
21473 reactions and 269 genes.
The model file names no subsystems; reactions are grouped by the subsystem or pathway that their identifiers have in BiGG, VMH, KEGG or MetaCyc, so a group may be only a fragment of its pathway.

15375. active diffusion: episterol [c]=>[e] (r_1232_4)
   ATP [cytoplasm] + H2O [cytoplasm] + episterol [cytoplasm] → H+ [cytoplasm] + ADP [cytoplasm] + phosphate [cytoplasm] + episterol [extracellular]
   Genes: KLMA_10710

15376. active diffusion: episterol [e]=>[c] (r_1233_4)
   ATP [cytoplasm] + H2O [cytoplasm] + episterol [extracellular] → H+ [cytoplasm] + ADP [cytoplasm] + phosphate [cytoplasm] + episterol [cytoplasm]
   Genes: KLMA_10653

15377. active diffusion: episterol [c]=>[e] (r_1232_5)
   ATP [cytoplasm] + H2O [cytoplasm] + episterol [cytoplasm] → H+ [cytoplasm] + ADP [cytoplasm] + phosphate [cytoplasm] + episterol [extracellular]
   Genes: KLMA_50290

15378. diffusion: episterol[c]<=>[r] (r_1598)
   episterol [cytoplasm] ⇌ episterol[endoplasmic reticulum]

15379. active diffusion: ergosta-5,7,22,24(28)-tetraen-3beta-ol [c]=>[e] (r_1234_1)
   ATP [cytoplasm] + H2O [cytoplasm] + ergosta-5,7,22,24(28)-tetraen-3beta-ol [cytoplasm] → H+ [cytoplasm] + ADP [cytoplasm] + phosphate [cytoplasm] + ergosta-5,7,22,24(28)-tetraen-3beta-ol [extracellular]
   Genes: KLMA_20644

15380. active diffusion: ergosta-5,7,22,24(28)-tetraen-3beta-ol [e]=>[c] (r_1235_1)
   ATP [cytoplasm] + H2O [cytoplasm] + ergosta-5,7,22,24(28)-tetraen-3beta-ol [extracellular] → H+ [cytoplasm] + ADP [cytoplasm] + phosphate [cytoplasm] + ergosta-5,7,22,24(28)-tetraen-3beta-ol [cytoplasm]
   Genes: KLMA_10655

15381. active diffusion: ergosta-5,7,22,24(28)-tetraen-3beta-ol [c]=>[e] (r_1234_2)
   ATP [cytoplasm] + H2O [cytoplasm] + ergosta-5,7,22,24(28)-tetraen-3beta-ol [cytoplasm] → H+ [cytoplasm] + ADP [cytoplasm] + phosphate [cytoplasm] + ergosta-5,7,22,24(28)-tetraen-3beta-ol [extracellular]
   Genes: KLMA_50118

15382. active diffusion: ergosta-5,7,22,24(28)-tetraen-3beta-ol [e]=>[c] (r_1235_2)
   ATP [cytoplasm] + H2O [cytoplasm] + ergosta-5,7,22,24(28)-tetraen-3beta-ol [extracellular] → H+ [cytoplasm] + ADP [cytoplasm] + phosphate [cytoplasm] + ergosta-5,7,22,24(28)-tetraen-3beta-ol [cytoplasm]
   Genes: KLMA_40244

15383. active diffusion: ergosta-5,7,22,24(28)-tetraen-3beta-ol [c]=>[e] (r_1234_3)
   ATP [cytoplasm] + H2O [cytoplasm] + ergosta-5,7,22,24(28)-tetraen-3beta-ol [cytoplasm] → H+ [cytoplasm] + ADP [cytoplasm] + phosphate [cytoplasm] + ergosta-5,7,22,24(28)-tetraen-3beta-ol [extracellular]
   Genes: KLMA_70191

15384. active diffusion: ergosta-5,7,22,24(28)-tetraen-3beta-ol [e]=>[c] (r_1235_3)
   ATP [cytoplasm] + H2O [cytoplasm] + ergosta-5,7,22,24(28)-tetraen-3beta-ol [extracellular] → H+ [cytoplasm] + ADP [cytoplasm] + phosphate [cytoplasm] + ergosta-5,7,22,24(28)-tetraen-3beta-ol [cytoplasm]
   Genes: KLMA_40245

15385. active diffusion: ergosta-5,7,22,24(28)-tetraen-3beta-ol [c]=>[e] (r_1234_4)
   ATP [cytoplasm] + H2O [cytoplasm] + ergosta-5,7,22,24(28)-tetraen-3beta-ol [cytoplasm] → H+ [cytoplasm] + ADP [cytoplasm] + phosphate [cytoplasm] + ergosta-5,7,22,24(28)-tetraen-3beta-ol [extracellular]
   Genes: KLMA_10710

15386. active diffusion: ergosta-5,7,22,24(28)-tetraen-3beta-ol [e]=>[c] (r_1235_4)
   ATP [cytoplasm] + H2O [cytoplasm] + ergosta-5,7,22,24(28)-tetraen-3beta-ol [extracellular] → H+ [cytoplasm] + ADP [cytoplasm] + phosphate [cytoplasm] + ergosta-5,7,22,24(28)-tetraen-3beta-ol [cytoplasm]
   Genes: KLMA_10653

15387. active diffusion: ergosta-5,7,22,24(28)-tetraen-3beta-ol [c]=>[e] (r_1234_5)
   ATP [cytoplasm] + H2O [cytoplasm] + ergosta-5,7,22,24(28)-tetraen-3beta-ol [cytoplasm] → H+ [cytoplasm] + ADP [cytoplasm] + phosphate [cytoplasm] + ergosta-5,7,22,24(28)-tetraen-3beta-ol [extracellular]
   Genes: KLMA_50290

15388. diffusion: ergosta-5,7,22,24(28)-tetraen-3beta-ol[c]<=>[r] (r_1599)
   ergosta-5,7,22,24(28)-tetraen-3beta-ol [cytoplasm] ⇌ ergosta-5,7,22,24(28)-tetraen-3beta-ol[endoplasmic reticulum]

15389. active diffusion: ergosterol [c]=>[e] (r_1236_1)
   ATP [cytoplasm] + H2O [cytoplasm] + ergosterol [cytoplasm] → H+ [cytoplasm] + ADP [cytoplasm] + phosphate [cytoplasm] + ergosterol [extracellular]
   Genes: KLMA_20644

15390. active diffusion: ergosterol [e]=>[c] (r_1237_1)
   ATP [cytoplasm] + H2O [cytoplasm] + ergosterol [extracellular] → H+ [cytoplasm] + ADP [cytoplasm] + phosphate [cytoplasm] + ergosterol [cytoplasm]
   Genes: KLMA_10655

15391. active diffusion: ergosterol [c]=>[e] (r_1236_2)
   ATP [cytoplasm] + H2O [cytoplasm] + ergosterol [cytoplasm] → H+ [cytoplasm] + ADP [cytoplasm] + phosphate [cytoplasm] + ergosterol [extracellular]
   Genes: KLMA_50118

15392. active diffusion: ergosterol [e]=>[c] (r_1237_2)
   ATP [cytoplasm] + H2O [cytoplasm] + ergosterol [extracellular] → H+ [cytoplasm] + ADP [cytoplasm] + phosphate [cytoplasm] + ergosterol [cytoplasm]
   Genes: KLMA_40244

15393. active diffusion: ergosterol [c]=>[e] (r_1236_3)
   ATP [cytoplasm] + H2O [cytoplasm] + ergosterol [cytoplasm] → H+ [cytoplasm] + ADP [cytoplasm] + phosphate [cytoplasm] + ergosterol [extracellular]
   Genes: KLMA_70191

15394. active diffusion: ergosterol [e]=>[c] (r_1237_3)
   ATP [cytoplasm] + H2O [cytoplasm] + ergosterol [extracellular] → H+ [cytoplasm] + ADP [cytoplasm] + phosphate [cytoplasm] + ergosterol [cytoplasm]
   Genes: KLMA_40245

15395. active diffusion: ergosterol [c]=>[e] (r_1236_4)
   ATP [cytoplasm] + H2O [cytoplasm] + ergosterol [cytoplasm] → H+ [cytoplasm] + ADP [cytoplasm] + phosphate [cytoplasm] + ergosterol [extracellular]
   Genes: KLMA_10710

15396. active diffusion: ergosterol [e]=>[c] (r_1237_4)
   ATP [cytoplasm] + H2O [cytoplasm] + ergosterol [extracellular] → H+ [cytoplasm] + ADP [cytoplasm] + phosphate [cytoplasm] + ergosterol [cytoplasm]
   Genes: KLMA_10653

15397. active diffusion: ergosterol [c]=>[e] (r_1236_5)
   ATP [cytoplasm] + H2O [cytoplasm] + ergosterol [cytoplasm] → H+ [cytoplasm] + ADP [cytoplasm] + phosphate [cytoplasm] + ergosterol [extracellular]
   Genes: KLMA_50290

15398. diffusion: ergosterol [e]<=>[c] (r_1601_fwd)
   ergosterol [extracellular] → ergosterol [cytoplasm]
   Genes: KLMA_50573

15399. diffusion: ergosterol [c]<=>[r] (r_1600)
   ergosterol [cytoplasm] ⇌ ergosterol[endoplasmic reticulum]

15400. diffusion: ergosterol [e]<=>[c] (r_1601_rvs)
   ergosterol [cytoplasm] → ergosterol [extracellular]
   Genes: KLMA_50573

15401. active diffusion: ethanol [c]=>[e] (r_1238_1)
   ATP [cytoplasm] + H2O [cytoplasm] + ethanol [cytoplasm] → H+ [cytoplasm] + ADP [cytoplasm] + phosphate [cytoplasm] + ethanol [extracellular]
   Genes: KLMA_20471

15402. active diffusion: ethanol [e]=>[c] (r_1239_1)
   ATP [cytoplasm] + H2O [cytoplasm] + ethanol [extracellular] → H+ [cytoplasm] + ADP [cytoplasm] + ethanol [cytoplasm] + phosphate [cytoplasm]
   Genes: KLMA_10655

15403. active diffusion: ethanol [c]=>[e] (r_1238_2)
   ATP [cytoplasm] + H2O [cytoplasm] + ethanol [cytoplasm] → H+ [cytoplasm] + ADP [cytoplasm] + phosphate [cytoplasm] + ethanol [extracellular]
   Genes: KLMA_10655

15404. active diffusion: ethanol [e]=>[c] (r_1239_2)
   ATP [cytoplasm] + H2O [cytoplasm] + ethanol [extracellular] → H+ [cytoplasm] + ADP [cytoplasm] + ethanol [cytoplasm] + phosphate [cytoplasm]
   Genes: KLMA_40244

15405. active diffusion: ethanol [c]=>[e] (r_1238_3)
   ATP [cytoplasm] + H2O [cytoplasm] + ethanol [cytoplasm] → H+ [cytoplasm] + ADP [cytoplasm] + phosphate [cytoplasm] + ethanol [extracellular]
   Genes: KLMA_40244

15406. active diffusion: ethanol [e]=>[c] (r_1239_3)
   ATP [cytoplasm] + H2O [cytoplasm] + ethanol [extracellular] → H+ [cytoplasm] + ADP [cytoplasm] + ethanol [cytoplasm] + phosphate [cytoplasm]
   Genes: KLMA_40245

15407. active diffusion: ethanol [c]=>[e] (r_1238_4)
   ATP [cytoplasm] + H2O [cytoplasm] + ethanol [cytoplasm] → H+ [cytoplasm] + ADP [cytoplasm] + phosphate [cytoplasm] + ethanol [extracellular]
   Genes: KLMA_40245

15408. active diffusion: ethanol [e]=>[c] (r_1239_4)
   ATP [cytoplasm] + H2O [cytoplasm] + ethanol [extracellular] → H+ [cytoplasm] + ADP [cytoplasm] + ethanol [cytoplasm] + phosphate [cytoplasm]
   Genes: KLMA_10653

15409. active diffusion: ethanol [c]=>[e] (r_1238_5)
   ATP [cytoplasm] + H2O [cytoplasm] + ethanol [cytoplasm] → H+ [cytoplasm] + ADP [cytoplasm] + phosphate [cytoplasm] + ethanol [extracellular]
   Genes: KLMA_10653

15410. antiport: ethanol vs H+ [e]<=>[c] (r_1441_10_rvs)
   H+ [cytoplasm] + ethanol [extracellular] → ethanol [cytoplasm] + H+ [extracellular]
   Genes: KLMA_30001

15411. antiport: ethanol vs H+ [e]<=>[c] (r_1441_10_fwd)
   ethanol [cytoplasm] + H+ [extracellular] → H+ [cytoplasm] + ethanol [extracellular]
   Genes: KLMA_30001

15412. antiport: ethanol vs H+ [e]<=>[c] (r_1441_11_rvs)
   H+ [cytoplasm] + ethanol [extracellular] → ethanol [cytoplasm] + H+ [extracellular]
   Genes: KLMA_50001

15413. antiport: ethanol vs H+ [e]<=>[c] (r_1441_11_fwd)
   ethanol [cytoplasm] + H+ [extracellular] → H+ [cytoplasm] + ethanol [extracellular]
   Genes: KLMA_50001

15414. antiport: ethanol vs H+ [e]<=>[c] (r_1441_12_rvs)
   H+ [cytoplasm] + ethanol [extracellular] → ethanol [cytoplasm] + H+ [extracellular]
   Genes: KLMA_50327

15415. antiport: ethanol vs H+ [e]<=>[c] (r_1441_12_fwd)
   ethanol [cytoplasm] + H+ [extracellular] → H+ [cytoplasm] + ethanol [extracellular]
   Genes: KLMA_50327

15416. antiport: ethanol vs H+ [e]<=>[c] (r_1441_13_rvs)
   H+ [cytoplasm] + ethanol [extracellular] → ethanol [cytoplasm] + H+ [extracellular]
   Genes: KLMA_60558

15417. antiport: ethanol vs H+ [e]<=>[c] (r_1441_13_fwd)
   ethanol [cytoplasm] + H+ [extracellular] → H+ [cytoplasm] + ethanol [extracellular]
   Genes: KLMA_60558

15418. antiport: ethanol vs H+ [e]<=>[c] (r_1441_14_rvs)
   H+ [cytoplasm] + ethanol [extracellular] → ethanol [cytoplasm] + H+ [extracellular]
   Genes: KLMA_70001

15419. antiport: ethanol vs H+ [e]<=>[c] (r_1441_14_fwd)
   ethanol [cytoplasm] + H+ [extracellular] → H+ [cytoplasm] + ethanol [extracellular]
   Genes: KLMA_70001

15420. antiport: ethanol vs H+ [e]<=>[c] (r_1441_15_rvs)
   H+ [cytoplasm] + ethanol [extracellular] → ethanol [cytoplasm] + H+ [extracellular]
   Genes: KLMA_50233

15421. antiport: ethanol vs H+ [e]<=>[c] (r_1441_15_fwd)
   ethanol [cytoplasm] + H+ [extracellular] → H+ [cytoplasm] + ethanol [extracellular]
   Genes: KLMA_50233

15422. antiport: ethanol vs H+ [e]<=>[c] (r_1441_16_rvs)
   H+ [cytoplasm] + ethanol [extracellular] → ethanol [cytoplasm] + H+ [extracellular]
   Genes: KLMA_30276

15423. antiport: ethanol vs H+ [e]<=>[c] (r_1441_16_fwd)
   ethanol [cytoplasm] + H+ [extracellular] → H+ [cytoplasm] + ethanol [extracellular]
   Genes: KLMA_30276

15424. antiport: ethanol vs H+ [e]<=>[c] (r_1441_17_rvs)
   H+ [cytoplasm] + ethanol [extracellular] → ethanol [cytoplasm] + H+ [extracellular]
   Genes: KLMA_40096

15425. antiport: ethanol vs H+ [e]<=>[c] (r_1441_17_fwd)
   ethanol [cytoplasm] + H+ [extracellular] → H+ [cytoplasm] + ethanol [extracellular]
   Genes: KLMA_40096

15426. antiport: ethanol vs H+ [e]<=>[c] (r_1441_18_rvs)
   H+ [cytoplasm] + ethanol [extracellular] → ethanol [cytoplasm] + H+ [extracellular]
   Genes: KLMA_20544

15427. antiport: ethanol vs H+ [e]<=>[c] (r_1441_18_fwd)
   ethanol [cytoplasm] + H+ [extracellular] → H+ [cytoplasm] + ethanol [extracellular]
   Genes: KLMA_20544

15428. antiport: ethanol vs H+ [e]<=>[c] (r_1441_19_rvs)
   H+ [cytoplasm] + ethanol [extracellular] → ethanol [cytoplasm] + H+ [extracellular]
   Genes: KLMA_20151

15429. antiport: ethanol vs H+ [e]<=>[c] (r_1441_19_fwd)
   ethanol [cytoplasm] + H+ [extracellular] → H+ [cytoplasm] + ethanol [extracellular]
   Genes: KLMA_20151

15430. antiport: ethanol vs H+ [e]<=>[c] (r_1441_1_rvs)
   H+ [cytoplasm] + ethanol [extracellular] → ethanol [cytoplasm] + H+ [extracellular]
   Genes: KLMA_80174

15431. antiport: ethanol vs H+ [e]<=>[c] (r_1441_1_fwd)
   ethanol [cytoplasm] + H+ [extracellular] → H+ [cytoplasm] + ethanol [extracellular]
   Genes: KLMA_80174

15432. antiport: ethanol vs H+ [e]<=>[c] (r_1441_20_rvs)
   H+ [cytoplasm] + ethanol [extracellular] → ethanol [cytoplasm] + H+ [extracellular]
   Genes: KLMA_40084

15433. antiport: ethanol vs H+ [e]<=>[c] (r_1441_20_fwd)
   ethanol [cytoplasm] + H+ [extracellular] → H+ [cytoplasm] + ethanol [extracellular]
   Genes: KLMA_40084

15434. antiport: ethanol vs H+ [e]<=>[c] (r_1441_21_rvs)
   H+ [cytoplasm] + ethanol [extracellular] → ethanol [cytoplasm] + H+ [extracellular]
   Genes: KLMA_50139

15435. antiport: ethanol vs H+ [e]<=>[c] (r_1441_21_fwd)
   ethanol [cytoplasm] + H+ [extracellular] → H+ [cytoplasm] + ethanol [extracellular]
   Genes: KLMA_50139

15436. antiport: ethanol vs H+ [e]<=>[c] (r_1441_2_rvs)
   H+ [cytoplasm] + ethanol [extracellular] → ethanol [cytoplasm] + H+ [extracellular]
   Genes: KLMA_10519

15437. antiport: ethanol vs H+ [e]<=>[c] (r_1441_2_fwd)
   ethanol [cytoplasm] + H+ [extracellular] → H+ [cytoplasm] + ethanol [extracellular]
   Genes: KLMA_10519

15438. antiport: ethanol vs H+ [e]<=>[c] (r_1441_3_rvs)
   H+ [cytoplasm] + ethanol [extracellular] → ethanol [cytoplasm] + H+ [extracellular]
   Genes: KLMA_10008

15439. antiport: ethanol vs H+ [e]<=>[c] (r_1441_3_fwd)
   ethanol [cytoplasm] + H+ [extracellular] → H+ [cytoplasm] + ethanol [extracellular]
   Genes: KLMA_10008

15440. antiport: ethanol vs H+ [e]<=>[c] (r_1441_4_rvs)
   H+ [cytoplasm] + ethanol [extracellular] → ethanol [cytoplasm] + H+ [extracellular]
   Genes: KLMA_10010

15441. antiport: ethanol vs H+ [e]<=>[c] (r_1441_4_fwd)
   ethanol [cytoplasm] + H+ [extracellular] → H+ [cytoplasm] + ethanol [extracellular]
   Genes: KLMA_10010

15442. antiport: ethanol vs H+ [e]<=>[c] (r_1441_5_rvs)
   H+ [cytoplasm] + ethanol [extracellular] → ethanol [cytoplasm] + H+ [extracellular]
   Genes: KLMA_40087

15443. antiport: ethanol vs H+ [e]<=>[c] (r_1441_5_fwd)
   ethanol [cytoplasm] + H+ [extracellular] → H+ [cytoplasm] + ethanol [extracellular]
   Genes: KLMA_40087

15444. antiport: ethanol vs H+ [e]<=>[c] (r_1441_6_rvs)
   H+ [cytoplasm] + ethanol [extracellular] → ethanol [cytoplasm] + H+ [extracellular]
   Genes: KLMA_10789

15445. antiport: ethanol vs H+ [e]<=>[c] (r_1441_6_fwd)
   ethanol [cytoplasm] + H+ [extracellular] → H+ [cytoplasm] + ethanol [extracellular]
   Genes: KLMA_10789

15446. antiport: ethanol vs H+ [e]<=>[c] (r_1441_7_rvs)
   H+ [cytoplasm] + ethanol [extracellular] → ethanol [cytoplasm] + H+ [extracellular]
   Genes: KLMA_40627

15447. antiport: ethanol vs H+ [e]<=>[c] (r_1441_7_fwd)
   ethanol [cytoplasm] + H+ [extracellular] → H+ [cytoplasm] + ethanol [extracellular]
   Genes: KLMA_40627

15448. antiport: ethanol vs H+ [e]<=>[c] (r_1441_8_rvs)
   H+ [cytoplasm] + ethanol [extracellular] → ethanol [cytoplasm] + H+ [extracellular]
   Genes: KLMA_80071

15449. antiport: ethanol vs H+ [e]<=>[c] (r_1441_8_fwd)
   ethanol [cytoplasm] + H+ [extracellular] → H+ [cytoplasm] + ethanol [extracellular]
   Genes: KLMA_80071

15450. antiport: ethanol vs H+ [e]<=>[c] (r_1441_9_rvs)
   H+ [cytoplasm] + ethanol [extracellular] → ethanol [cytoplasm] + H+ [extracellular]
   Genes: KLMA_10009

15451. antiport: ethanol vs H+ [e]<=>[c] (r_1441_9_fwd)
   ethanol [cytoplasm] + H+ [extracellular] → H+ [cytoplasm] + ethanol [extracellular]
   Genes: KLMA_10009

15452. diffusion: ethanol[c]<=>[m] (r_1604)
   ethanol [cytoplasm] ⇌ ethanol [mitochondrion]

15453. active diffusion: histamine [c]=>[e] (r_1243_1)
   ATP [cytoplasm] + H2O [cytoplasm] + histamine [cytoplasm] → H+ [cytoplasm] + ADP [cytoplasm] + phosphate [cytoplasm] + histamine [extracellular]
   Genes: KLMA_10678

15454. antiport: H+ vs histamine [e]<=>[c] (r_1447_10_fwd)
   H+ [cytoplasm] + histamine [extracellular] → H+ [extracellular] + histamine [cytoplasm]
   Genes: KLMA_50139

15455. active diffusion: histamine [c]=>[e] (r_1243_10)
   ATP [cytoplasm] + H2O [cytoplasm] + histamine [cytoplasm] → H+ [cytoplasm] + ADP [cytoplasm] + phosphate [cytoplasm] + histamine [extracellular]
   Genes: KLMA_40176

15456. antiport: H+ vs histamine [e]<=>[c] (r_1447_1_fwd)
   H+ [cytoplasm] + histamine [extracellular] → H+ [extracellular] + histamine [cytoplasm]
   Genes: KLMA_10519

15457. active diffusion: histamine [c]=>[e] (r_1243_2)
   ATP [cytoplasm] + H2O [cytoplasm] + histamine [cytoplasm] → H+ [cytoplasm] + ADP [cytoplasm] + phosphate [cytoplasm] + histamine [extracellular]
   Genes: KLMA_10655

15458. antiport: H+ vs histamine [e]<=>[c] (r_1447_2_fwd)
   H+ [cytoplasm] + histamine [extracellular] → H+ [extracellular] + histamine [cytoplasm]
   Genes: KLMA_10008

15459. active diffusion: histamine [c]=>[e] (r_1243_3)
   ATP [cytoplasm] + H2O [cytoplasm] + histamine [cytoplasm] → H+ [cytoplasm] + ADP [cytoplasm] + phosphate [cytoplasm] + histamine [extracellular]
   Genes: KLMA_10089

15460. antiport: H+ vs histamine [e]<=>[c] (r_1447_3_fwd)
   H+ [cytoplasm] + histamine [extracellular] → H+ [extracellular] + histamine [cytoplasm]
   Genes: KLMA_10010

15461. active diffusion: histamine [c]=>[e] (r_1243_4)
   ATP [cytoplasm] + H2O [cytoplasm] + histamine [cytoplasm] → H+ [cytoplasm] + ADP [cytoplasm] + phosphate [cytoplasm] + histamine [extracellular]
   Genes: KLMA_80021

15462. antiport: H+ vs histamine [e]<=>[c] (r_1447_4_fwd)
   H+ [cytoplasm] + histamine [extracellular] → H+ [extracellular] + histamine [cytoplasm]
   Genes: KLMA_40087

15463. active diffusion: histamine [c]=>[e] (r_1243_5)
   ATP [cytoplasm] + H2O [cytoplasm] + histamine [cytoplasm] → H+ [cytoplasm] + ADP [cytoplasm] + phosphate [cytoplasm] + histamine [extracellular]
   Genes: KLMA_40244

15464. antiport: H+ vs histamine [e]<=>[c] (r_1447_5_fwd)
   H+ [cytoplasm] + histamine [extracellular] → H+ [extracellular] + histamine [cytoplasm]
   Genes: KLMA_40627

15465. active diffusion: histamine [c]=>[e] (r_1243_6)
   ATP [cytoplasm] + H2O [cytoplasm] + histamine [cytoplasm] → H+ [cytoplasm] + ADP [cytoplasm] + phosphate [cytoplasm] + histamine [extracellular]
   Genes: KLMA_40245

15466. antiport: H+ vs histamine [e]<=>[c] (r_1447_6_fwd)
   H+ [cytoplasm] + histamine [extracellular] → H+ [extracellular] + histamine [cytoplasm]
   Genes: KLMA_20580

15467. active diffusion: histamine [c]=>[e] (r_1243_7)
   ATP [cytoplasm] + H2O [cytoplasm] + histamine [cytoplasm] → H+ [cytoplasm] + ADP [cytoplasm] + phosphate [cytoplasm] + histamine [extracellular]
   Genes: KLMA_10653

15468. antiport: H+ vs histamine [e]<=>[c] (r_1447_7_fwd)
   H+ [cytoplasm] + histamine [extracellular] → H+ [extracellular] + histamine [cytoplasm]
   Genes: KLMA_30276

15469. active diffusion: histamine [c]=>[e] (r_1243_8)
   ATP [cytoplasm] + H2O [cytoplasm] + histamine [cytoplasm] → H+ [cytoplasm] + ADP [cytoplasm] + phosphate [cytoplasm] + histamine [extracellular]
   Genes: KLMA_30034

15470. antiport: H+ vs histamine [e]<=>[c] (r_1447_8_fwd)
   H+ [cytoplasm] + histamine [extracellular] → H+ [extracellular] + histamine [cytoplasm]
   Genes: KLMA_20151

15471. active diffusion: histamine [c]=>[e] (r_1243_9)
   ATP [cytoplasm] + H2O [cytoplasm] + histamine [cytoplasm] → H+ [cytoplasm] + ADP [cytoplasm] + phosphate [cytoplasm] + histamine [extracellular]
   Genes: KLMA_80415

15472. antiport: H+ vs histamine [e]<=>[c] (r_1447_9_fwd)
   H+ [cytoplasm] + histamine [extracellular] → H+ [extracellular] + histamine [cytoplasm]
   Genes: KLMA_40084

15473. antiport: H+ vs histamine [e]<=>[c] (r_1447_10_rvs)
   H+ [extracellular] + histamine [cytoplasm] → H+ [cytoplasm] + histamine [extracellular]
   Genes: KLMA_50139

15474. antiport: H+ vs histamine [e]<=>[c] (r_1447_1_rvs)
   H+ [extracellular] + histamine [cytoplasm] → H+ [cytoplasm] + histamine [extracellular]
   Genes: KLMA_10519

15475. antiport: H+ vs histamine [e]<=>[c] (r_1447_2_rvs)
   H+ [extracellular] + histamine [cytoplasm] → H+ [cytoplasm] + histamine [extracellular]
   Genes: KLMA_10008

15476. antiport: H+ vs histamine [e]<=>[c] (r_1447_3_rvs)
   H+ [extracellular] + histamine [cytoplasm] → H+ [cytoplasm] + histamine [extracellular]
   Genes: KLMA_10010

15477. antiport: H+ vs histamine [e]<=>[c] (r_1447_4_rvs)
   H+ [extracellular] + histamine [cytoplasm] → H+ [cytoplasm] + histamine [extracellular]
   Genes: KLMA_40087

15478. antiport: H+ vs histamine [e]<=>[c] (r_1447_5_rvs)
   H+ [extracellular] + histamine [cytoplasm] → H+ [cytoplasm] + histamine [extracellular]
   Genes: KLMA_40627

15479. antiport: H+ vs histamine [e]<=>[c] (r_1447_6_rvs)
   H+ [extracellular] + histamine [cytoplasm] → H+ [cytoplasm] + histamine [extracellular]
   Genes: KLMA_20580

15480. antiport: H+ vs histamine [e]<=>[c] (r_1447_7_rvs)
   H+ [extracellular] + histamine [cytoplasm] → H+ [cytoplasm] + histamine [extracellular]
   Genes: KLMA_30276

15481. antiport: H+ vs histamine [e]<=>[c] (r_1447_8_rvs)
   H+ [extracellular] + histamine [cytoplasm] → H+ [cytoplasm] + histamine [extracellular]
   Genes: KLMA_20151

15482. antiport: H+ vs histamine [e]<=>[c] (r_1447_9_rvs)
   H+ [extracellular] + histamine [cytoplasm] → H+ [cytoplasm] + histamine [extracellular]
   Genes: KLMA_40084

15483. diffusion: histamine [c]=>[e] (r_1627_1)
   histamine [cytoplasm] → histamine [extracellular]
   Genes: KLMA_40152

15484. diffusion: histamine [c]=>[e] (r_1627_2)
   histamine [cytoplasm] → histamine [extracellular]
   Genes: KLMA_10689

15485. diffusion: histamine [c]=>[e] (r_1627_3)
   histamine [cytoplasm] → histamine [extracellular]
   Genes: KLMA_50112

15486. diffusion: histamine [c]=>[e] (r_1627_4)
   histamine [cytoplasm] → histamine [extracellular]
   Genes: KLMA_70218

15487. diffusion: histamine [c]=>[e] (r_1627_5)
   histamine [cytoplasm] → histamine [extracellular]
   Genes: KLMA_10527

15488. diffusion: histamine [c]=>[e] (r_1627_6)
   histamine [cytoplasm] → histamine [extracellular]
   Genes: KLMA_80235

15489. active diffusion: L-arginine [c]=>[e] (r_1244_1)
   ATP [cytoplasm] + H2O [cytoplasm] + L-arginine [cytoplasm] → H+ [cytoplasm] + ADP [cytoplasm] + phosphate [cytoplasm] + L-arginine [extracellular]
   Genes: KLMA_20471

15490. active diffusion: L-arginine [e]=>[c] (r_1245_1)
   ATP [cytoplasm] + H2O [cytoplasm] + L-arginine [extracellular] → H+ [cytoplasm] + ADP [cytoplasm] + phosphate [cytoplasm] + L-arginine [cytoplasm]
   Genes: KLMA_10655

15491. active diffusion: L-arginine [c]=>[e] (r_1244_2)
   ATP [cytoplasm] + H2O [cytoplasm] + L-arginine [cytoplasm] → H+ [cytoplasm] + ADP [cytoplasm] + phosphate [cytoplasm] + L-arginine [extracellular]
   Genes: KLMA_10655

15492. active diffusion: L-arginine [e]=>[c] (r_1245_2)
   ATP [cytoplasm] + H2O [cytoplasm] + L-arginine [extracellular] → H+ [cytoplasm] + ADP [cytoplasm] + phosphate [cytoplasm] + L-arginine [cytoplasm]
   Genes: KLMA_40244

15493. active diffusion: L-arginine [c]=>[e] (r_1244_3)
   ATP [cytoplasm] + H2O [cytoplasm] + L-arginine [cytoplasm] → H+ [cytoplasm] + ADP [cytoplasm] + phosphate [cytoplasm] + L-arginine [extracellular]
   Genes: KLMA_40244

15494. active diffusion: L-arginine [e]=>[c] (r_1245_3)
   ATP [cytoplasm] + H2O [cytoplasm] + L-arginine [extracellular] → H+ [cytoplasm] + ADP [cytoplasm] + phosphate [cytoplasm] + L-arginine [cytoplasm]
   Genes: KLMA_40245

15495. active diffusion: L-arginine [c]=>[e] (r_1244_4)
   ATP [cytoplasm] + H2O [cytoplasm] + L-arginine [cytoplasm] → H+ [cytoplasm] + ADP [cytoplasm] + phosphate [cytoplasm] + L-arginine [extracellular]
   Genes: KLMA_40245

15496. active diffusion: L-arginine [e]=>[c] (r_1245_4)
   ATP [cytoplasm] + H2O [cytoplasm] + L-arginine [extracellular] → H+ [cytoplasm] + ADP [cytoplasm] + phosphate [cytoplasm] + L-arginine [cytoplasm]
   Genes: KLMA_10653

15497. active diffusion: L-arginine [c]=>[e] (r_1244_5)
   ATP [cytoplasm] + H2O [cytoplasm] + L-arginine [cytoplasm] → H+ [cytoplasm] + ADP [cytoplasm] + phosphate [cytoplasm] + L-arginine [extracellular]
   Genes: KLMA_10653

15498. symport: H+, L-arginine [e]=>[c] (r_1356_1)
   H+ [extracellular] + L-arginine [extracellular] → H+ [cytoplasm] + L-arginine [cytoplasm]
   Genes: KLMA_50040

15499. antiport: agmatine vs L-arginine [e]<=>[c] (r_1422_1_rvs)
   L-arginine [cytoplasm] + agmatine [extracellular] → agmatine [cytoplasm] + L-arginine [extracellular]
   Genes: KLMA_40123

15500. symport: H+, L-arginine [e]=>[c] (r_1356_10)
   H+ [extracellular] + L-arginine [extracellular] → H+ [cytoplasm] + L-arginine [cytoplasm]
   Genes: KLMA_10106

15501. antiport: agmatine vs L-arginine [e]<=>[c] (r_1422_2_rvs)
   L-arginine [cytoplasm] + agmatine [extracellular] → agmatine [cytoplasm] + L-arginine [extracellular]
   Genes: KLMA_10394

15502. symport: H+, L-arginine [e]=>[c] (r_1356_11)
   H+ [extracellular] + L-arginine [extracellular] → H+ [cytoplasm] + L-arginine [cytoplasm]
   Genes: KLMA_60074

15503. antiport: agmatine vs L-arginine [e]<=>[c] (r_1422_3_rvs)
   L-arginine [cytoplasm] + agmatine [extracellular] → agmatine [cytoplasm] + L-arginine [extracellular]
   Genes: KLMA_10071

15504. symport: H+, L-arginine [e]=>[c] (r_1356_12)
   H+ [extracellular] + L-arginine [extracellular] → H+ [cytoplasm] + L-arginine [cytoplasm]
   Genes: KLMA_10394

15505. antiport: agmatine vs L-arginine [e]<=>[c] (r_1422_4_rvs)
   L-arginine [cytoplasm] + agmatine [extracellular] → agmatine [cytoplasm] + L-arginine [extracellular]
   Genes: KLMA_80054

15506. symport: H+, L-arginine [e]=>[c] (r_1356_13)
   H+ [extracellular] + L-arginine [extracellular] → H+ [cytoplasm] + L-arginine [cytoplasm]
   Genes: KLMA_10071

15507. antiport: agmatine vs L-arginine [e]<=>[c] (r_1422_5_rvs)
   L-arginine [cytoplasm] + agmatine [extracellular] → agmatine [cytoplasm] + L-arginine [extracellular]
   Genes: KLMA_50232

15508. symport: H+, L-arginine [e]=>[c] (r_1356_14)
   H+ [extracellular] + L-arginine [extracellular] → H+ [cytoplasm] + L-arginine [cytoplasm]
   Genes: KLMA_80054

15509. antiport: agmatine vs L-arginine [e]<=>[c] (r_1422_6_rvs)
   L-arginine [cytoplasm] + agmatine [extracellular] → agmatine [cytoplasm] + L-arginine [extracellular]
   Genes: KLMA_10532

15510. symport: H+, L-arginine [e]=>[c] (r_1356_15)
   H+ [extracellular] + L-arginine [extracellular] → H+ [cytoplasm] + L-arginine [cytoplasm]
   Genes: KLMA_30509

15511. antiport: H+ vs L-arginine [e]<=>[c] (r_1452_10_fwd)
   L-arginine [cytoplasm] + H+ [extracellular] → H+ [cytoplasm] + L-arginine [extracellular]
   Genes: KLMA_70001

15512. symport: H+, L-arginine [e]=>[c] (r_1356_16)
   H+ [extracellular] + L-arginine [extracellular] → H+ [cytoplasm] + L-arginine [cytoplasm]
   Genes: KLMA_10107

15513. antiport: H+ vs L-arginine [e]<=>[c] (r_1452_11_fwd)
   L-arginine [cytoplasm] + H+ [extracellular] → H+ [cytoplasm] + L-arginine [extracellular]
   Genes: KLMA_60041

15514. symport: H+, L-arginine [e]=>[c] (r_1356_17)
   H+ [extracellular] + L-arginine [extracellular] → H+ [cytoplasm] + L-arginine [cytoplasm]
   Genes: KLMA_30073

15515. antiport: H+ vs L-arginine [e]<=>[c] (r_1452_12_fwd)
   L-arginine [cytoplasm] + H+ [extracellular] → H+ [cytoplasm] + L-arginine [extracellular]
   Genes: KLMA_20366

15516. symport: H+, L-arginine [e]=>[c] (r_1356_18)
   H+ [extracellular] + L-arginine [extracellular] → H+ [cytoplasm] + L-arginine [cytoplasm]
   Genes: KLMA_80416

15517. antiport: H+ vs L-arginine [e]<=>[c] (r_1452_13_fwd)
   L-arginine [cytoplasm] + H+ [extracellular] → H+ [cytoplasm] + L-arginine [extracellular]
   Genes: KLMA_30073

15518. symport: H+, L-arginine [e]=>[c] (r_1356_19)
   H+ [extracellular] + L-arginine [extracellular] → H+ [cytoplasm] + L-arginine [cytoplasm]
   Genes: KLMA_30017

15519. antiport: H+ vs L-arginine [e]<=>[c] (r_1452_14_fwd)
   L-arginine [cytoplasm] + H+ [extracellular] → H+ [cytoplasm] + L-arginine [extracellular]
   Genes: KLMA_80416

15520. symport: H+, L-arginine [e]=>[c] (r_1356_2)
   H+ [extracellular] + L-arginine [extracellular] → H+ [cytoplasm] + L-arginine [cytoplasm]
   Genes: KLMA_70214

15521. antiport: H+ vs L-arginine [e]<=>[c] (r_1452_15_fwd)
   L-arginine [cytoplasm] + H+ [extracellular] → H+ [cytoplasm] + L-arginine [extracellular]
   Genes: KLMA_30093

15522. symport: H+, L-arginine [e]=>[c] (r_1356_20)
   H+ [extracellular] + L-arginine [extracellular] → H+ [cytoplasm] + L-arginine [cytoplasm]
   Genes: KLMA_60221

15523. antiport: H+ vs L-arginine [e]<=>[c] (r_1452_16_fwd)
   L-arginine [cytoplasm] + H+ [extracellular] → H+ [cytoplasm] + L-arginine [extracellular]
   Genes: KLMA_20795

15524. symport: H+, L-arginine [e]=>[c] (r_1356_21)
   H+ [extracellular] + L-arginine [extracellular] → H+ [cytoplasm] + L-arginine [cytoplasm]
   Genes: KLMA_50232

15525. antiport: H+ vs L-arginine [e]<=>[c] (r_1452_17_fwd)
   L-arginine [cytoplasm] + H+ [extracellular] → H+ [cytoplasm] + L-arginine [extracellular]
   Genes: KLMA_20485

15526. symport: H+, L-arginine [e]=>[c] (r_1356_22)
   H+ [extracellular] + L-arginine [extracellular] → H+ [cytoplasm] + L-arginine [cytoplasm]
   Genes: KLMA_30352

15527. antiport: H+ vs L-arginine [e]<=>[c] (r_1452_18_fwd)
   L-arginine [cytoplasm] + H+ [extracellular] → H+ [cytoplasm] + L-arginine [extracellular]
   Genes: KLMA_20592

15528. symport: H+, L-arginine [e]=>[c] (r_1356_23)
   H+ [extracellular] + L-arginine [extracellular] → H+ [cytoplasm] + L-arginine [cytoplasm]
   Genes: KLMA_50507

15529. antiport: H+ vs L-arginine [e]<=>[c] (r_1452_19_fwd)
   L-arginine [cytoplasm] + H+ [extracellular] → H+ [cytoplasm] + L-arginine [extracellular]
   Genes: KLMA_50233

15530. symport: H+, L-arginine [e]=>[c] (r_1356_24)
   H+ [extracellular] + L-arginine [extracellular] → H+ [cytoplasm] + L-arginine [cytoplasm]
   Genes: KLMA_10532

15531. antiport: H+ vs L-arginine [e]<=>[c] (r_1452_1_fwd)
   L-arginine [cytoplasm] + H+ [extracellular] → H+ [cytoplasm] + L-arginine [extracellular]
   Genes: KLMA_70354

15532. symport: H+, L-arginine [e]=>[c] (r_1356_25)
   H+ [extracellular] + L-arginine [extracellular] → H+ [cytoplasm] + L-arginine [cytoplasm]
   Genes: KLMA_10386

15533. antiport: H+ vs L-arginine [e]<=>[c] (r_1452_20_fwd)
   L-arginine [cytoplasm] + H+ [extracellular] → H+ [cytoplasm] + L-arginine [extracellular]
   Genes: KLMA_50433

15534. symport: H+, L-arginine [e]=>[c] (r_1356_26)
   H+ [extracellular] + L-arginine [extracellular] → H+ [cytoplasm] + L-arginine [cytoplasm]
   Genes: KLMA_70384

15535. antiport: H+ vs L-arginine [e]<=>[c] (r_1452_21_fwd)
   L-arginine [cytoplasm] + H+ [extracellular] → H+ [cytoplasm] + L-arginine [extracellular]
   Genes: KLMA_40096

15536. symport: H+, L-arginine [e]=>[c] (r_1356_27)
   H+ [extracellular] + L-arginine [extracellular] → H+ [cytoplasm] + L-arginine [cytoplasm]
   Genes: KLMA_80006

15537. antiport: H+ vs L-arginine [e]<=>[c] (r_1452_22_fwd)
   L-arginine [cytoplasm] + H+ [extracellular] → H+ [cytoplasm] + L-arginine [extracellular]
   Genes: KLMA_20544

15538. symport: H+, L-arginine [e]=>[c] (r_1356_28)
   H+ [extracellular] + L-arginine [extracellular] → H+ [cytoplasm] + L-arginine [cytoplasm]
   Genes: KLMA_80007

15539. antiport: H+ vs L-arginine [e]<=>[c] (r_1452_23_fwd)
   L-arginine [cytoplasm] + H+ [extracellular] → H+ [cytoplasm] + L-arginine [extracellular]
   Genes: KLMA_20151

15540. symport: H+, L-arginine [e]=>[c] (r_1356_3)
   H+ [extracellular] + L-arginine [extracellular] → H+ [cytoplasm] + L-arginine [cytoplasm]
   Genes: KLMA_10102

15541. antiport: H+ vs L-arginine [e]<=>[c] (r_1452_24_fwd)
   L-arginine [cytoplasm] + H+ [extracellular] → H+ [cytoplasm] + L-arginine [extracellular]
   Genes: KLMA_40084

15542. symport: H+, L-arginine [e]=>[c] (r_1356_4)
   H+ [extracellular] + L-arginine [extracellular] → H+ [cytoplasm] + L-arginine [cytoplasm]
   Genes: KLMA_70152

15543. antiport: H+ vs L-arginine [e]<=>[c] (r_1452_25_fwd)
   L-arginine [cytoplasm] + H+ [extracellular] → H+ [cytoplasm] + L-arginine [extracellular]
   Genes: KLMA_50139

15544. symport: H+, L-arginine [e]=>[c] (r_1356_5)
   H+ [extracellular] + L-arginine [extracellular] → H+ [cytoplasm] + L-arginine [cytoplasm]
   Genes: KLMA_80122

15545. antiport: H+ vs L-arginine [e]<=>[c] (r_1452_26_fwd)
   L-arginine [cytoplasm] + H+ [extracellular] → H+ [cytoplasm] + L-arginine [extracellular]
   Genes: KLMA_80068

15546. symport: H+, L-arginine [e]=>[c] (r_1356_6)
   H+ [extracellular] + L-arginine [extracellular] → H+ [cytoplasm] + L-arginine [cytoplasm]
   Genes: KLMA_40123

15547. antiport: H+ vs L-arginine [e]<=>[c] (r_1452_2_fwd)
   L-arginine [cytoplasm] + H+ [extracellular] → H+ [cytoplasm] + L-arginine [extracellular]
   Genes: KLMA_80174

15548. symport: H+, L-arginine [e]=>[c] (r_1356_7)
   H+ [extracellular] + L-arginine [extracellular] → H+ [cytoplasm] + L-arginine [cytoplasm]
   Genes: KLMA_10005

15549. antiport: H+ vs L-arginine [e]<=>[c] (r_1452_3_fwd)
   L-arginine [cytoplasm] + H+ [extracellular] → H+ [cytoplasm] + L-arginine [extracellular]
   Genes: KLMA_10789

15550. symport: H+, L-arginine [e]=>[c] (r_1356_8)
   H+ [extracellular] + L-arginine [extracellular] → H+ [cytoplasm] + L-arginine [cytoplasm]
   Genes: KLMA_20833

15551. antiport: H+ vs L-arginine [e]<=>[c] (r_1452_4_fwd)
   L-arginine [cytoplasm] + H+ [extracellular] → H+ [cytoplasm] + L-arginine [extracellular]
   Genes: KLMA_60531

15552. symport: H+, L-arginine [e]=>[c] (r_1356_9)
   H+ [extracellular] + L-arginine [extracellular] → H+ [cytoplasm] + L-arginine [cytoplasm]
   Genes: KLMA_50637

15553. antiport: H+ vs L-arginine [e]<=>[c] (r_1452_5_fwd)
   L-arginine [cytoplasm] + H+ [extracellular] → H+ [cytoplasm] + L-arginine [extracellular]
   Genes: KLMA_80071

15554. symport: L-arginine, L-lysine [e]=>[c] (r_1399_1)
   L-arginine [extracellular] + L-lysine [extracellular] → L-arginine [cytoplasm] + L-lysine [cytoplasm]
   Genes: KLMA_10169

15555. antiport: H+ vs L-arginine [e]<=>[c] (r_1452_6_fwd)
   L-arginine [cytoplasm] + H+ [extracellular] → H+ [cytoplasm] + L-arginine [extracellular]
   Genes: KLMA_10009

15556. symport: L-arginine, L-lysine [e]=>[c] (r_1399_2)
   L-arginine [extracellular] + L-lysine [extracellular] → L-arginine [cytoplasm] + L-lysine [cytoplasm]
   Genes: KLMA_10684

15557. antiport: H+ vs L-arginine [e]<=>[c] (r_1452_7_fwd)
   L-arginine [cytoplasm] + H+ [extracellular] → H+ [cytoplasm] + L-arginine [extracellular]
   Genes: KLMA_30001

15558. antiport: agmatine vs L-arginine [e]<=>[c] (r_1422_1_fwd)
   agmatine [cytoplasm] + L-arginine [extracellular] → L-arginine [cytoplasm] + agmatine [extracellular]
   Genes: KLMA_40123

15559. antiport: H+ vs L-arginine [e]<=>[c] (r_1452_8_fwd)
   L-arginine [cytoplasm] + H+ [extracellular] → H+ [cytoplasm] + L-arginine [extracellular]
   Genes: KLMA_50001

15560. antiport: agmatine vs L-arginine [e]<=>[c] (r_1422_2_fwd)
   agmatine [cytoplasm] + L-arginine [extracellular] → L-arginine [cytoplasm] + agmatine [extracellular]
   Genes: KLMA_10394

15561. antiport: H+ vs L-arginine [e]<=>[c] (r_1452_9_fwd)
   L-arginine [cytoplasm] + H+ [extracellular] → H+ [cytoplasm] + L-arginine [extracellular]
   Genes: KLMA_60558

15562. antiport: agmatine vs L-arginine [e]<=>[c] (r_1422_3_fwd)
   agmatine [cytoplasm] + L-arginine [extracellular] → L-arginine [cytoplasm] + agmatine [extracellular]
   Genes: KLMA_10071

15563. diffusion: L-arginine [e]<=>[c] (r_1643_10_rvs)
   L-arginine [cytoplasm] → L-arginine [extracellular]
   Genes: KLMA_70001

15564. antiport: agmatine vs L-arginine [e]<=>[c] (r_1422_4_fwd)
   agmatine [cytoplasm] + L-arginine [extracellular] → L-arginine [cytoplasm] + agmatine [extracellular]
   Genes: KLMA_80054

15565. diffusion: L-arginine [e]<=>[c] (r_1643_11_rvs)
   L-arginine [cytoplasm] → L-arginine [extracellular]
   Genes: KLMA_30276

15566. antiport: agmatine vs L-arginine [e]<=>[c] (r_1422_5_fwd)
   agmatine [cytoplasm] + L-arginine [extracellular] → L-arginine [cytoplasm] + agmatine [extracellular]
   Genes: KLMA_50232

15567. diffusion: L-arginine [e]<=>[c] (r_1643_12_rvs)
   L-arginine [cytoplasm] → L-arginine [extracellular]
   Genes: KLMA_20151

15568. antiport: agmatine vs L-arginine [e]<=>[c] (r_1422_6_fwd)
   agmatine [cytoplasm] + L-arginine [extracellular] → L-arginine [cytoplasm] + agmatine [extracellular]
   Genes: KLMA_10532

15569. diffusion: L-arginine [e]<=>[c] (r_1643_13_rvs)
   L-arginine [cytoplasm] → L-arginine [extracellular]
   Genes: KLMA_40084

15570. antiport: H+ vs L-arginine [e]<=>[c] (r_1452_10_rvs)
   H+ [cytoplasm] + L-arginine [extracellular] → L-arginine [cytoplasm] + H+ [extracellular]
   Genes: KLMA_70001

15571. diffusion: L-arginine [e]<=>[c] (r_1643_14_rvs)
   L-arginine [cytoplasm] → L-arginine [extracellular]
   Genes: KLMA_50139

15572. antiport: H+ vs L-arginine [e]<=>[c] (r_1452_11_rvs)
   H+ [cytoplasm] + L-arginine [extracellular] → L-arginine [cytoplasm] + H+ [extracellular]
   Genes: KLMA_60041

15573. diffusion: L-arginine [e]<=>[c] (r_1643_1_rvs)
   L-arginine [cytoplasm] → L-arginine [extracellular]
   Genes: KLMA_10519

15574. antiport: H+ vs L-arginine [e]<=>[c] (r_1452_12_rvs)
   H+ [cytoplasm] + L-arginine [extracellular] → L-arginine [cytoplasm] + H+ [extracellular]
   Genes: KLMA_20366

15575. diffusion: L-arginine [e]<=>[c] (r_1643_2_rvs)
   L-arginine [cytoplasm] → L-arginine [extracellular]
   Genes: KLMA_10008

15576. antiport: H+ vs L-arginine [e]<=>[c] (r_1452_13_rvs)
   H+ [cytoplasm] + L-arginine [extracellular] → L-arginine [cytoplasm] + H+ [extracellular]
   Genes: KLMA_30073

15577. diffusion: L-arginine [e]<=>[c] (r_1643_3_rvs)
   L-arginine [cytoplasm] → L-arginine [extracellular]
   Genes: KLMA_10010

15578. antiport: H+ vs L-arginine [e]<=>[c] (r_1452_14_rvs)
   H+ [cytoplasm] + L-arginine [extracellular] → L-arginine [cytoplasm] + H+ [extracellular]
   Genes: KLMA_80416

15579. diffusion: L-arginine [e]<=>[c] (r_1643_4_rvs)
   L-arginine [cytoplasm] → L-arginine [extracellular]
   Genes: KLMA_40087

15580. antiport: H+ vs L-arginine [e]<=>[c] (r_1452_15_rvs)
   H+ [cytoplasm] + L-arginine [extracellular] → L-arginine [cytoplasm] + H+ [extracellular]
   Genes: KLMA_30093

15581. diffusion: L-arginine [e]<=>[c] (r_1643_5_rvs)
   L-arginine [cytoplasm] → L-arginine [extracellular]
   Genes: KLMA_50065

15582. antiport: H+ vs L-arginine [e]<=>[c] (r_1452_16_rvs)
   H+ [cytoplasm] + L-arginine [extracellular] → L-arginine [cytoplasm] + H+ [extracellular]
   Genes: KLMA_20795